Ascorbate and aldarate metabolism in Bifidobacterium dentium (metagenomic species pangenome msp_0570)
Subsystem of Gut microbiome atlas model msp_0570, a genome-scale metabolic model of Bifidobacterium dentium (metagenomic species pangenome msp_0570). It holds 4 reactions.
The model file names no subsystems; reactions are grouped by the subsystem or pathway that their identifiers have in BiGG, VMH, KEGG or MetaCyc, so a group may be only a fragment of its pathway.

1. D-Glucuronolactone:NAD+ oxidoreductase, EC 1.2.1.3
   2 H2O + NAD + Glucurone → NADH + 3 H+ + D-Glucarate  (cytosol)

2. rxn07486, EC 2.7.1.69
   L-Ascorbate + H+ + Protein N-pros-phosphohistidine → Protein histidine + L-Ascorbate 6-phosphate  (cytosol)

3. L-ascorbate 6-phosphate lactonase, EC 3.1.1.-
   H2O + L-Ascorbate 6-phosphate → 3-keto-L-gulonate-6-phosphate  (cytosol)

4. rxn07489, EC 3.1.3.-
   H2O + L-Galactose 1-phosphate → Phosphate + H+ + L-Galactose  (cytosol)